One subsystem of Path2Models BMID000000142061, a genome-scale metabolic model of Helicobacter pylori (strain Gambia94/24): 16 reactions and 10 genes.
The model assigns no subsystems; reactions are grouped by the KEGG pathway of their KEGG reaction, so a group may be only a fragment of its pathway. Arrows are two-way because the pipeline did not curate directions.

- H(+) + AMP + Holo-[carboxylase] <-> biotinyl-5'-AMP + Apo-[carboxylase] in the intracellular. Biotinyl-5'-AMP:apo-[carboxylase] ligase (AMP-forming) (EC 6.3.4.10, 6.3.4.11, 6.3.4.15, 6.3.4.9), encoded by HPGAM_05875.
- H(+) + ATP + biotin <-> diphosphate(3-) + biotinyl-5'-AMP in the intracellular. biotin:CoA ligase (AMP-forming) (EC 6.2.1.11, 6.3.4.10, 6.3.4.11, 6.3.4.15, 6.3.4.9), encoded by HPGAM_05875.
- 3 H(+) + dethiobiotin(1-) + ADP + phosphate <-> 7,8-diaminononanoate cation + CO(2) + ATP in the intracellular. 7,8-Diaminononanoate:carbon-dioxide cyclo-ligase (EC 6.3.3.3), encoded by HPGAM_00140.
- H(+) + L-alanine zwitterion + pimeloyl-CoA(5-) <-> 8-amino-7-oxononanoic acid zwitterion + CoA + CO(2) in the intracellular. 6-Carboxyhexanoyl-CoA:L-alanine C-carboxyhexanoyltransferase (decarboxylating) (EC 2.3.1.47), encoded by HPGAM_03075.
- 8-amino-7-oxononanoic acid zwitterion + S-adenosyl-L-methionine <-> 7,8-diaminononanoate cation + S-adenosyl-4-methylthio-2-oxobutanoate in the intracellular. S-Adenosyl-L-methionine:8-amino-7-oxononanoate aminotransferase (EC 2.6.1.62), encoded by HPGAM_05055.
- 8-amino-7-oxononanoic acid zwitterion + CO(2) + holo-[acyl-carrier protein] <-> Pimelyl-[acyl-carrier protein] + L-alanine zwitterion in the intracellular. RXN-11484.c (EC 2.3.1.47), encoded by HPGAM_03075.
- CO(2) + holo-[acyl-carrier protein] + 3-Ketopimeloyl-[acp] methyl ester <-> carboxyacetyl-[acyl-carrier protein] + Glutaryl-[acp] methyl ester in the intracellular. glutaryl-[acp]-methyl-ester:malonyl-[acyl-carrier protein] C-acyltransferase (decarboxylating) (EC 2.3.1.179, 2.3.1.41), encoded by HPGAM_02865.
- H(+) + NADPH + Enoylglutaryl-[acp] methyl ester <-> NADP(+) + Glutaryl-[acp] methyl ester in the intracellular. glutaryl-[acp]-methyl-ester:NADP+ oxidoreductase (EC 1.3.1.10), encoded by HPGAM_00995.
- H(+) + NADPH + 3-Ketoglutaryl-[acp] methyl ester <-> NADP(+) + 3-Hydroxyglutaryl-[acp] methyl ester in the intracellular. 3-hydroxyglutaryl-[acp]-methyl-ester:NADP+ oxidoreductase (EC 1.1.1.100), encoded by HPGAM_02875.
- H2O + Enoylglutaryl-[acp] methyl ester <-> 3-Hydroxyglutaryl-[acp] methyl ester in the intracellular. 3-hydroxyglutaryl-[acp]-methyl-ester hydro-lyase (EC 4.2.1.59), encoded by HPGAM_07120.
- H(+) + NADPH + 3-Ketopimeloyl-[acp] methyl ester <-> NADP(+) + 3-Hydroxypimeloyl-[acp] methyl ester in the intracellular. 3-hydroxypimeloyl-[acp]-methyl-ester:NADP+ oxidoreductase (EC 1.1.1.100), encoded by HPGAM_02875.
- H2O + Enoylpimeloyl-[acp] methyl ester <-> 3-Hydroxypimeloyl-[acp] methyl ester in the intracellular. 3-hydroxypimeloyl-[acp]-methyl-ester hydro-lyase (EC 4.2.1.59), encoded by HPGAM_07120.
- H(+) + NADPH + Enoylpimeloyl-[acp] methyl ester <-> Pimelyl-[acyl-carrier protein] methyl ester + NADP(+) in the intracellular. pimelyl-[acyl-carrier protein]-methyl-ester:NADP+ oxidoreductase (EC 1.3.1.10), encoded by HPGAM_00995.
- H(+) + S-adenosyl-L-homocysteine + Malonyl-[acp] methyl ester <-> S-adenosyl-L-methionine + carboxyacetyl-[acyl-carrier protein] in the intracellular. S-adenosyl-L-methionine:malonyl-CoA O-methyltransferase (EC 2.1.1.197), encoded by HPGAM_06490.
- 2 H(+) + dethiobiotin(1-) + 2 S-adenosyl-L-methionine + 2 e(-) + a sulfur acceptor <-> biotin + 2 5'-deoxyadenosine + 2 L-methionine zwitterion in the intracellular. dethiobiotin:sulfur sulfurtransferase (EC 2.8.1.6), encoded by HPGAM_07170.
- CO(2) + holo-[acyl-carrier protein] + 3-Ketoglutaryl-[acp] methyl ester <-> carboxyacetyl-[acyl-carrier protein] + Malonyl-[acp] methyl ester in the intracellular. malonyl-[acyl-carrier protein]-methyl-ester:malonyl-[acyl-carrier protein] C-acyltransferase (EC 2.3.1.179, 2.3.1.41), encoded by HPGAM_02865.

Subsystem: Biotin metabolism